Organism: Homo sapiens

Associated metabolites:
TG(20:2n6/18:3(9Z,12Z,15Z)/22:6(4Z,7Z,10Z,13Z,16Z,19Z)); TG(20:2n6/18:3(9Z,12Z,15Z)/O-18:0); TG(20:2n6/18:4(6Z,9Z,12Z,15Z)/20:2n6); TG(20:2n6/18:4(6Z,9Z,12Z,15Z)/20:3n6); TG(20:2n6/18:4(6Z,9Z,12Z,15Z)/20:4(5Z,8Z,11Z,14Z)); TG(20:2n6/18:4(6Z,9Z,12Z,15Z)/22:2(13Z,16Z)); TG(20:2n6/18:4(6Z,9Z,12Z,15Z)/22:4(7Z,10Z,13Z,16Z)); TG(20:2n6/18:4(6Z,9Z,12Z,15Z)/22:5(4Z,7Z,10Z,13Z,16Z)); TG(20:2n6/18:4(6Z,9Z,12Z,15Z)/18:3(9Z,12Z,15Z)); TG(20:2n6/18:4(6Z,9Z,12Z,15Z)/18:4(6Z,9Z,12Z,15Z)); TG(20:2n6/18:4(6Z,9Z,12Z,15Z)/20:4(8Z,11Z,14Z,17Z)); TG(20:2n6/18:4(6Z,9Z,12Z,15Z)/20:5(5Z,8Z,11Z,14Z,17Z)); TG(20:2n6/18:4(6Z,9Z,12Z,15Z)/22:5(7Z,10Z,13Z,16Z,19Z)); TG(20:2n6/18:4(6Z,9Z,12Z,15Z)/22:6(4Z,7Z,10Z,13Z,16Z,19Z)); TG(20:2n6/18:4(6Z,9Z,12Z,15Z)/O-18:0); TG(20:2n6/20:4(8Z,11Z,14Z,17Z)/20:2n6); TG(20:2n6/20:4(8Z,11Z,14Z,17Z)/20:3n6); TG(20:2n6/20:4(8Z,11Z,14Z,17Z)/20:4(5Z,8Z,11Z,14Z)); TG(20:2n6/20:4(8Z,11Z,14Z,17Z)/22:2(13Z,16Z)); TG(20:2n6/20:4(8Z,11Z,14Z,17Z)/22:4(7Z,10Z,13Z,16Z)); TG(20:2n6/20:4(8Z,11Z,14Z,17Z)/22:5(4Z,7Z,10Z,13Z,16Z)); TG(20:2n6/20:4(8Z,11Z,14Z,17Z)/18:3(9Z,12Z,15Z)); TG(20:2n6/20:4(8Z,11Z,14Z,17Z)/18:4(6Z,9Z,12Z,15Z)); TG(20:2n6/20:4(8Z,11Z,14Z,17Z)/20:4(8Z,11Z,14Z,17Z)); TG(20:2n6/20:4(8Z,11Z,14Z,17Z)/20:5(5Z,8Z,11Z,14Z,17Z)); TG(20:2n6/20:4(8Z,11Z,14Z,17Z)/22:5(7Z,10Z,13Z,16Z,19Z)); TG(20:2n6/20:4(8Z,11Z,14Z,17Z)/22:6(4Z,7Z,10Z,13Z,16Z,19Z)); TG(20:2n6/20:4(8Z,11Z,14Z,17Z)/O-18:0); TG(20:2n6/20:5(5Z,8Z,11Z,14Z,17Z)/20:2n6); TG(20:2n6/20:5(5Z,8Z,11Z,14Z,17Z)/20:3n6); TG(20:2n6/20:5(5Z,8Z,11Z,14Z,17Z)/20:4(5Z,8Z,11Z,14Z)); TG(20:2n6/20:5(5Z,8Z,11Z,14Z,17Z)/22:2(13Z,16Z)); TG(20:2n6/20:5(5Z,8Z,11Z,14Z,17Z)/22:4(7Z,10Z,13Z,16Z)); TG(20:2n6/20:5(5Z,8Z,11Z,14Z,17Z)/22:5(4Z,7Z,10Z,13Z,16Z)); TG(20:2n6/20:5(5Z,8Z,11Z,14Z,17Z)/18:3(9Z,12Z,15Z)); TG(20:2n6/20:5(5Z,8Z,11Z,14Z,17Z)/18:4(6Z,9Z,12Z,15Z)); TG(20:2n6/20:5(5Z,8Z,11Z,14Z,17Z)/20:4(8Z,11Z,14Z,17Z)); TG(20:2n6/20:5(5Z,8Z,11Z,14Z,17Z)/20:5(5Z,8Z,11Z,14Z,17Z)); TG(20:2n6/20:5(5Z,8Z,11Z,14Z,17Z)/22:5(7Z,10Z,13Z,16Z,19Z)); TG(20:2n6/20:5(5Z,8Z,11Z,14Z,17Z)/22:6(4Z,7Z,10Z,13Z,16Z,19Z)); TG(20:2n6/20:5(5Z,8Z,11Z,14Z,17Z)/O-18:0); TG(20:2n6/22:5(7Z,10Z,13Z,16Z,19Z)/20:2n6); TG(20:2n6/22:5(7Z,10Z,13Z,16Z,19Z)/20:3n6); TG(20:2n6/22:5(7Z,10Z,13Z,16Z,19Z)/20:4(5Z,8Z,11Z,14Z)); TG(20:2n6/22:5(7Z,10Z,13Z,16Z,19Z)/22:2(13Z,16Z)); TG(20:2n6/22:5(7Z,10Z,13Z,16Z,19Z)/22:4(7Z,10Z,13Z,16Z)); TG(20:2n6/22:5(7Z,10Z,13Z,16Z,19Z)/22:5(4Z,7Z,10Z,13Z,16Z)); TG(20:2n6/22:5(7Z,10Z,13Z,16Z,19Z)/18:3(9Z,12Z,15Z)); TG(20:2n6/22:5(7Z,10Z,13Z,16Z,19Z)/18:4(6Z,9Z,12Z,15Z)); TG(20:2n6/22:5(7Z,10Z,13Z,16Z,19Z)/20:4(8Z,11Z,14Z,17Z)); TG(20:2n6/22:5(7Z,10Z,13Z,16Z,19Z)/20:5(5Z,8Z,11Z,14Z,17Z)); TG(20:2n6/22:5(7Z,10Z,13Z,16Z,19Z)/22:5(7Z,10Z,13Z,16Z,19Z)); TG(20:2n6/22:5(7Z,10Z,13Z,16Z,19Z)/22:6(4Z,7Z,10Z,13Z,16Z,19Z)); TG(20:2n6/22:5(7Z,10Z,13Z,16Z,19Z)/O-18:0); TG(20:2n6/22:6(4Z,7Z,10Z,13Z,16Z,19Z)/20:2n6); TG(20:2n6/22:6(4Z,7Z,10Z,13Z,16Z,19Z)/20:3n6); TG(20:2n6/22:6(4Z,7Z,10Z,13Z,16Z,19Z)/20:4(5Z,8Z,11Z,14Z)); TG(20:2n6/22:6(4Z,7Z,10Z,13Z,16Z,19Z)/22:2(13Z,16Z)); TG(20:2n6/22:6(4Z,7Z,10Z,13Z,16Z,19Z)/22:4(7Z,10Z,13Z,16Z)); TG(20:2n6/22:6(4Z,7Z,10Z,13Z,16Z,19Z)/22:5(4Z,7Z,10Z,13Z,16Z)); TG(20:2n6/22:6(4Z,7Z,10Z,13Z,16Z,19Z)/18:3(9Z,12Z,15Z)); TG(20:2n6/22:6(4Z,7Z,10Z,13Z,16Z,19Z)/18:4(6Z,9Z,12Z,15Z)); TG(20:2n6/22:6(4Z,7Z,10Z,13Z,16Z,19Z)/20:4(8Z,11Z,14Z,17Z)); TG(20:2n6/22:6(4Z,7Z,10Z,13Z,16Z,19Z)/20:5(5Z,8Z,11Z,14Z,17Z)); TG(20:2n6/22:6(4Z,7Z,10Z,13Z,16Z,19Z)/22:5(7Z,10Z,13Z,16Z,19Z)); TG(20:2n6/22:6(4Z,7Z,10Z,13Z,16Z,19Z)/22:6(4Z,7Z,10Z,13Z,16Z,19Z)); TG(20:2n6/22:6(4Z,7Z,10Z,13Z,16Z,19Z)/O-18:0); TG(20:2n6/O-18:0/20:2n6); TG(20:2n6/O-18:0/20:3n6); TG(20:2n6/O-18:0/20:4(5Z,8Z,11Z,14Z)); TG(20:2n6/O-18:0/22:2(13Z,16Z)); TG(20:2n6/O-18:0/22:4(7Z,10Z,13Z,16Z)); TG(20:2n6/O-18:0/22:5(4Z,7Z,10Z,13Z,16Z)); TG(20:2n6/O-18:0/18:3(9Z,12Z,15Z)); TG(20:2n6/O-18:0/18:4(6Z,9Z,12Z,15Z)); TG(20:2n6/O-18:0/20:4(8Z,11Z,14Z,17Z)); TG(20:2n6/O-18:0/20:5(5Z,8Z,11Z,14Z,17Z)); TG(20:2n6/O-18:0/22:5(7Z,10Z,13Z,16Z,19Z)); TG(20:2n6/O-18:0/22:6(4Z,7Z,10Z,13Z,16Z,19Z)); TG(20:3n6/14:0/20:3n6); TG(20:3n6/14:0/20:4(5Z,8Z,11Z,14Z)); TG(20:3n6/14:0/22:2(13Z,16Z)); TG(20:3n6/14:0/22:4(7Z,10Z,13Z,16Z)); TG(20:3n6/14:0/22:5(4Z,7Z,10Z,13Z,16Z)); TG(20:3n6/14:0/18:3(9Z,12Z,15Z)); TG(20:3n6/14:0/18:4(6Z,9Z,12Z,15Z)); TG(20:3n6/14:0/20:4(8Z,11Z,14Z,17Z)); TG(20:3n6/14:0/20:5(5Z,8Z,11Z,14Z,17Z)); TG(20:3n6/14:0/22:5(7Z,10Z,13Z,16Z,19Z)); TG(20:3n6/14:0/22:6(4Z,7Z,10Z,13Z,16Z,19Z)); TG(20:3n6/14:0/O-18:0); TG(20:3n6/15:0/20:3n6); TG(20:3n6/15:0/20:4(5Z,8Z,11Z,14Z)); TG(20:3n6/15:0/22:2(13Z,16Z)); TG(20:3n6/15:0/22:4(7Z,10Z,13Z,16Z)); TG(20:3n6/15:0/22:5(4Z,7Z,10Z,13Z,16Z)); TG(20:3n6/15:0/18:3(9Z,12Z,15Z)); TG(20:3n6/15:0/18:4(6Z,9Z,12Z,15Z)); TG(20:3n6/15:0/20:4(8Z,11Z,14Z,17Z)); TG(20:3n6/15:0/20:5(5Z,8Z,11Z,14Z,17Z)); TG(20:3n6/15:0/22:5(7Z,10Z,13Z,16Z,19Z)); TG(20:3n6/15:0/22:6(4Z,7Z,10Z,13Z,16Z,19Z)); TG(20:3n6/15:0/O-18:0); TG(20:3n6/16:0/20:3n6); TG(20:3n6/16:0/20:4(5Z,8Z,11Z,14Z)); TG(20:3n6/16:0/22:2(13Z,16Z)); TG(20:3n6/16:0/22:4(7Z,10Z,13Z,16Z)); TG(20:3n6/16:0/22:5(4Z,7Z,10Z,13Z,16Z)); TG(20:3n6/16:0/18:3(9Z,12Z,15Z)); TG(20:3n6/16:0/18:4(6Z,9Z,12Z,15Z)); TG(20:3n6/16:0/20:4(8Z,11Z,14Z,17Z)); TG(20:3n6/16:0/20:5(5Z,8Z,11Z,14Z,17Z)); TG(20:3n6/16:0/22:5(7Z,10Z,13Z,16Z,19Z)); TG(20:3n6/16:0/22:6(4Z,7Z,10Z,13Z,16Z,19Z)); TG(20:3n6/16:0/O-18:0); TG(20:3n6/18:0/20:3n6); TG(20:3n6/18:0/20:4(5Z,8Z,11Z,14Z)); TG(20:3n6/18:0/22:2(13Z,16Z)); TG(20:3n6/18:0/22:4(7Z,10Z,13Z,16Z)); TG(20:3n6/18:0/22:5(4Z,7Z,10Z,13Z,16Z)); TG(20:3n6/18:0/18:3(9Z,12Z,15Z)); TG(20:3n6/18:0/18:4(6Z,9Z,12Z,15Z)); TG(20:3n6/18:0/20:4(8Z,11Z,14Z,17Z)); TG(20:3n6/18:0/20:5(5Z,8Z,11Z,14Z,17Z)); TG(20:3n6/18:0/22:5(7Z,10Z,13Z,16Z,19Z)); TG(20:3n6/18:0/22:6(4Z,7Z,10Z,13Z,16Z,19Z)); TG(20:3n6/18:0/O-18:0); TG(20:3n6/20:0/20:3n6); TG(20:3n6/20:0/20:4(5Z,8Z,11Z,14Z)); TG(20:3n6/20:0/22:2(13Z,16Z)); TG(20:3n6/20:0/22:4(7Z,10Z,13Z,16Z)); TG(20:3n6/20:0/22:5(4Z,7Z,10Z,13Z,16Z)); TG(20:3n6/20:0/18:3(9Z,12Z,15Z)); TG(20:3n6/20:0/18:4(6Z,9Z,12Z,15Z)); TG(20:3n6/20:0/20:4(8Z,11Z,14Z,17Z)); TG(20:3n6/20:0/20:5(5Z,8Z,11Z,14Z,17Z)); TG(20:3n6/20:0/22:5(7Z,10Z,13Z,16Z,19Z)); TG(20:3n6/20:0/22:6(4Z,7Z,10Z,13Z,16Z,19Z)); TG(20:3n6/20:0/O-18:0); TG(20:3n6/22:0/20:3n6); TG(20:3n6/22:0/20:4(5Z,8Z,11Z,14Z)); TG(20:3n6/22:0/22:2(13Z,16Z)); TG(20:3n6/22:0/22:4(7Z,10Z,13Z,16Z)); TG(20:3n6/22:0/22:5(4Z,7Z,10Z,13Z,16Z)); TG(20:3n6/22:0/18:3(9Z,12Z,15Z)); TG(20:3n6/22:0/18:4(6Z,9Z,12Z,15Z)); TG(20:3n6/22:0/20:4(8Z,11Z,14Z,17Z)); TG(20:3n6/22:0/20:5(5Z,8Z,11Z,14Z,17Z)); TG(20:3n6/22:0/22:5(7Z,10Z,13Z,16Z,19Z)); TG(20:3n6/22:0/22:6(4Z,7Z,10Z,13Z,16Z,19Z)); TG(20:3n6/22:0/O-18:0); TG(20:3n6/24:0/20:3n6); TG(20:3n6/24:0/20:4(5Z,8Z,11Z,14Z)); TG(20:3n6/24:0/22:2(13Z,16Z)); TG(20:3n6/24:0/22:4(7Z,10Z,13Z,16Z)); TG(20:3n6/24:0/22:5(4Z,7Z,10Z,13Z,16Z)); TG(20:3n6/24:0/18:3(9Z,12Z,15Z)); TG(20:3n6/24:0/18:4(6Z,9Z,12Z,15Z)); TG(20:3n6/24:0/20:4(8Z,11Z,14Z,17Z)); TG(20:3n6/24:0/20:5(5Z,8Z,11Z,14Z,17Z)); TG(20:3n6/24:0/22:5(7Z,10Z,13Z,16Z,19Z)); TG(20:3n6/24:0/22:6(4Z,7Z,10Z,13Z,16Z,19Z)); TG(20:3n6/24:0/O-18:0); TG(20:3n6/14:1(9Z)/20:3n6); TG(20:3n6/14:1(9Z)/20:4(5Z,8Z,11Z,14Z)); TG(20:3n6/14:1(9Z)/22:2(13Z,16Z)); TG(20:3n6/14:1(9Z)/22:4(7Z,10Z,13Z,16Z)); TG(20:3n6/14:1(9Z)/22:5(4Z,7Z,10Z,13Z,16Z)); TG(20:3n6/14:1(9Z)/18:3(9Z,12Z,15Z)); TG(20:3n6/14:1(9Z)/18:4(6Z,9Z,12Z,15Z)); TG(20:3n6/14:1(9Z)/20:4(8Z,11Z,14Z,17Z)); TG(20:3n6/14:1(9Z)/20:5(5Z,8Z,11Z,14Z,17Z)); TG(20:3n6/14:1(9Z)/22:5(7Z,10Z,13Z,16Z,19Z)); TG(20:3n6/14:1(9Z)/22:6(4Z,7Z,10Z,13Z,16Z,19Z)); TG(20:3n6/14:1(9Z)/O-18:0); TG(20:3n6/16:1(9Z)/20:3n6); TG(20:3n6/16:1(9Z)/20:4(5Z,8Z,11Z,14Z)); TG(20:3n6/16:1(9Z)/22:2(13Z,16Z)); TG(20:3n6/16:1(9Z)/22:4(7Z,10Z,13Z,16Z)); TG(20:3n6/16:1(9Z)/22:5(4Z,7Z,10Z,13Z,16Z)); TG(20:3n6/16:1(9Z)/18:3(9Z,12Z,15Z)); TG(20:3n6/16:1(9Z)/18:4(6Z,9Z,12Z,15Z)); TG(20:3n6/16:1(9Z)/20:4(8Z,11Z,14Z,17Z)); TG(20:3n6/16:1(9Z)/20:5(5Z,8Z,11Z,14Z,17Z)); TG(20:3n6/16:1(9Z)/22:5(7Z,10Z,13Z,16Z,19Z)); TG(20:3n6/16:1(9Z)/22:6(4Z,7Z,10Z,13Z,16Z,19Z)); TG(20:3n6/16:1(9Z)/O-18:0); TG(20:3n6/18:1(11Z)/20:3n6); TG(20:3n6/18:1(11Z)/20:4(5Z,8Z,11Z,14Z)); TG(20:3n6/18:1(11Z)/22:2(13Z,16Z)); TG(20:3n6/18:1(11Z)/22:4(7Z,10Z,13Z,16Z)); TG(20:3n6/18:1(11Z)/22:5(4Z,7Z,10Z,13Z,16Z)); TG(20:3n6/18:1(11Z)/18:3(9Z,12Z,15Z)); TG(20:3n6/18:1(11Z)/18:4(6Z,9Z,12Z,15Z)); TG(20:3n6/18:1(11Z)/20:4(8Z,11Z,14Z,17Z)); TG(20:3n6/18:1(11Z)/20:5(5Z,8Z,11Z,14Z,17Z)); TG(20:3n6/18:1(11Z)/22:5(7Z,10Z,13Z,16Z,19Z)); TG(20:3n6/18:1(11Z)/22:6(4Z,7Z,10Z,13Z,16Z,19Z)); TG(20:3n6/18:1(11Z)/O-18:0); TG(20:3n6/18:1(9Z)/20:3n6); TG(20:3n6/18:1(9Z)/20:4(5Z,8Z,11Z,14Z)); TG(20:3n6/18:1(9Z)/22:2(13Z,16Z)); TG(20:3n6/18:1(9Z)/22:4(7Z,10Z,13Z,16Z)); TG(20:3n6/18:1(9Z)/22:5(4Z,7Z,10Z,13Z,16Z)); TG(20:3n6/18:1(9Z)/18:3(9Z,12Z,15Z)); TG(20:3n6/18:1(9Z)/18:4(6Z,9Z,12Z,15Z)); TG(20:3n6/18:1(9Z)/20:4(8Z,11Z,14Z,17Z)); TG(20:3n6/18:1(9Z)/20:5(5Z,8Z,11Z,14Z,17Z)); TG(20:3n6/18:1(9Z)/22:5(7Z,10Z,13Z,16Z,19Z)); TG(20:3n6/18:1(9Z)/22:6(4Z,7Z,10Z,13Z,16Z,19Z)); TG(20:3n6/18:1(9Z)/O-18:0); TG(20:3n6/20:1(11Z)/20:3n6); TG(20:3n6/20:1(11Z)/20:4(5Z,8Z,11Z,14Z)); TG(20:3n6/20:1(11Z)/22:2(13Z,16Z)); TG(20:3n6/20:1(11Z)/22:4(7Z,10Z,13Z,16Z)); TG(20:3n6/20:1(11Z)/22:5(4Z,7Z,10Z,13Z,16Z)); TG(20:3n6/20:1(11Z)/18:3(9Z,12Z,15Z)); TG(20:3n6/20:1(11Z)/18:4(6Z,9Z,12Z,15Z)); TG(20:3n6/20:1(11Z)/20:4(8Z,11Z,14Z,17Z)); TG(20:3n6/20:1(11Z)/20:5(5Z,8Z,11Z,14Z,17Z)); TG(20:3n6/20:1(11Z)/22:5(7Z,10Z,13Z,16Z,19Z)); TG(20:3n6/20:1(11Z)/22:6(4Z,7Z,10Z,13Z,16Z,19Z)); TG(20:3n6/20:1(11Z)/O-18:0); TG(20:3n6/20:3(5Z,8Z,11Z)/20:3n6); TG(20:3n6/20:3(5Z,8Z,11Z)/20:4(5Z,8Z,11Z,14Z)); TG(20:3n6/20:3(5Z,8Z,11Z)/22:2(13Z,16Z)); TG(20:3n6/20:3(5Z,8Z,11Z)/22:4(7Z,10Z,13Z,16Z)); TG(20:3n6/20:3(5Z,8Z,11Z)/22:5(4Z,7Z,10Z,13Z,16Z)); TG(20:3n6/20:3(5Z,8Z,11Z)/18:3(9Z,12Z,15Z)); TG(20:3n6/20:3(5Z,8Z,11Z)/18:4(6Z,9Z,12Z,15Z)); TG(20:3n6/20:3(5Z,8Z,11Z)/20:4(8Z,11Z,14Z,17Z)); TG(20:3n6/20:3(5Z,8Z,11Z)/20:5(5Z,8Z,11Z,14Z,17Z)); TG(20:3n6/20:3(5Z,8Z,11Z)/22:5(7Z,10Z,13Z,16Z,19Z)); TG(20:3n6/20:3(5Z,8Z,11Z)/22:6(4Z,7Z,10Z,13Z,16Z,19Z)); TG(20:3n6/20:3(5Z,8Z,11Z)/O-18:0); TG(20:3n6/22:1(13Z)/20:3n6); TG(20:3n6/22:1(13Z)/20:4(5Z,8Z,11Z,14Z)); TG(20:3n6/22:1(13Z)/22:2(13Z,16Z)); TG(20:3n6/22:1(13Z)/22:4(7Z,10Z,13Z,16Z)); TG(20:3n6/22:1(13Z)/22:5(4Z,7Z,10Z,13Z,16Z)); TG(20:3n6/22:1(13Z)/18:3(9Z,12Z,15Z)); TG(20:3n6/22:1(13Z)/18:4(6Z,9Z,12Z,15Z)); TG(20:3n6/22:1(13Z)/20:4(8Z,11Z,14Z,17Z)); TG(20:3n6/22:1(13Z)/20:5(5Z,8Z,11Z,14Z,17Z)); TG(20:3n6/22:1(13Z)/22:5(7Z,10Z,13Z,16Z,19Z)); TG(20:3n6/22:1(13Z)/22:6(4Z,7Z,10Z,13Z,16Z,19Z)); TG(20:3n6/22:1(13Z)/O-18:0); TG(20:3n6/24:1(15Z)/20:3n6); TG(20:3n6/24:1(15Z)/20:4(5Z,8Z,11Z,14Z)); TG(20:3n6/24:1(15Z)/22:2(13Z,16Z)); TG(20:3n6/24:1(15Z)/22:4(7Z,10Z,13Z,16Z)); TG(20:3n6/24:1(15Z)/22:5(4Z,7Z,10Z,13Z,16Z)); TG(20:3n6/24:1(15Z)/18:3(9Z,12Z,15Z)); TG(20:3n6/24:1(15Z)/18:4(6Z,9Z,12Z,15Z)); TG(20:3n6/24:1(15Z)/20:4(8Z,11Z,14Z,17Z)); TG(20:3n6/24:1(15Z)/20:5(5Z,8Z,11Z,14Z,17Z)); TG(20:3n6/24:1(15Z)/22:5(7Z,10Z,13Z,16Z,19Z)); TG(20:3n6/24:1(15Z)/22:6(4Z,7Z,10Z,13Z,16Z,19Z)); TG(20:3n6/24:1(15Z)/O-18:0); TG(20:3n6/18:2(9Z,12Z)/20:3n6); TG(20:3n6/18:2(9Z,12Z)/20:4(5Z,8Z,11Z,14Z)); TG(20:3n6/18:2(9Z,12Z)/22:2(13Z,16Z)); TG(20:3n6/18:2(9Z,12Z)/22:4(7Z,10Z,13Z,16Z)); TG(20:3n6/18:2(9Z,12Z)/22:5(4Z,7Z,10Z,13Z,16Z)); TG(20:3n6/18:2(9Z,12Z)/18:3(9Z,12Z,15Z)); TG(20:3n6/18:2(9Z,12Z)/18:4(6Z,9Z,12Z,15Z)); TG(20:3n6/18:2(9Z,12Z)/20:4(8Z,11Z,14Z,17Z)); TG(20:3n6/18:2(9Z,12Z)/20:5(5Z,8Z,11Z,14Z,17Z)); TG(20:3n6/18:2(9Z,12Z)/22:5(7Z,10Z,13Z,16Z,19Z)); TG(20:3n6/18:2(9Z,12Z)/22:6(4Z,7Z,10Z,13Z,16Z,19Z)); TG(20:3n6/18:2(9Z,12Z)/O-18:0); TG(20:3n6/18:3(6Z,9Z,12Z)/20:3n6); TG(20:3n6/18:3(6Z,9Z,12Z)/20:4(5Z,8Z,11Z,14Z)); TG(20:3n6/18:3(6Z,9Z,12Z)/22:2(13Z,16Z)); TG(20:3n6/18:3(6Z,9Z,12Z)/22:4(7Z,10Z,13Z,16Z)); TG(20:3n6/18:3(6Z,9Z,12Z)/22:5(4Z,7Z,10Z,13Z,16Z)); TG(20:3n6/18:3(6Z,9Z,12Z)/18:3(9Z,12Z,15Z)); TG(20:3n6/18:3(6Z,9Z,12Z)/18:4(6Z,9Z,12Z,15Z)); TG(20:3n6/18:3(6Z,9Z,12Z)/20:4(8Z,11Z,14Z,17Z)); TG(20:3n6/18:3(6Z,9Z,12Z)/20:5(5Z,8Z,11Z,14Z,17Z)); TG(20:3n6/18:3(6Z,9Z,12Z)/22:5(7Z,10Z,13Z,16Z,19Z)); TG(20:3n6/18:3(6Z,9Z,12Z)/22:6(4Z,7Z,10Z,13Z,16Z,19Z)); TG(20:3n6/18:3(6Z,9Z,12Z)/O-18:0); TG(20:3n6/20:2n6/20:3n6); TG(20:3n6/20:2n6/20:4(5Z,8Z,11Z,14Z)); TG(20:3n6/20:2n6/22:2(13Z,16Z)); TG(20:3n6/20:2n6/22:4(7Z,10Z,13Z,16Z)); TG(20:3n6/20:2n6/22:5(4Z,7Z,10Z,13Z,16Z)); TG(20:3n6/20:2n6/18:3(9Z,12Z,15Z)); TG(20:3n6/20:2n6/18:4(6Z,9Z,12Z,15Z)); TG(20:3n6/20:2n6/20:4(8Z,11Z,14Z,17Z)); TG(20:3n6/20:2n6/20:5(5Z,8Z,11Z,14Z,17Z)); TG(20:3n6/20:2n6/22:5(7Z,10Z,13Z,16Z,19Z)); TG(20:3n6/20:2n6/22:6(4Z,7Z,10Z,13Z,16Z,19Z)); TG(20:3n6/20:2n6/O-18:0); TG(20:3n6/20:3n6/20:3n6); TG(20:3n6/20:3n6/20:4(5Z,8Z,11Z,14Z)); TG(20:3n6/20:3n6/22:2(13Z,16Z)); TG(20:3n6/20:3n6/22:4(7Z,10Z,13Z,16Z)); TG(20:3n6/20:3n6/22:5(4Z,7Z,10Z,13Z,16Z)); TG(20:3n6/20:3n6/18:3(9Z,12Z,15Z)); TG(20:3n6/20:3n6/18:4(6Z,9Z,12Z,15Z)); TG(20:3n6/20:3n6/20:4(8Z,11Z,14Z,17Z)); TG(20:3n6/20:3n6/20:5(5Z,8Z,11Z,14Z,17Z)); TG(20:3n6/20:3n6/22:5(7Z,10Z,13Z,16Z,19Z)); TG(20:3n6/20:3n6/22:6(4Z,7Z,10Z,13Z,16Z,19Z)); TG(20:3n6/20:3n6/O-18:0); TG(20:3n6/20:4(5Z,8Z,11Z,14Z)/20:3n6); TG(20:3n6/20:4(5Z,8Z,11Z,14Z)/20:4(5Z,8Z,11Z,14Z)); TG(20:3n6/20:4(5Z,8Z,11Z,14Z)/22:2(13Z,16Z)); TG(20:3n6/20:4(5Z,8Z,11Z,14Z)/22:4(7Z,10Z,13Z,16Z)); TG(20:3n6/20:4(5Z,8Z,11Z,14Z)/22:5(4Z,7Z,10Z,13Z,16Z)); TG(20:3n6/20:4(5Z,8Z,11Z,14Z)/18:3(9Z,12Z,15Z)); TG(20:3n6/20:4(5Z,8Z,11Z,14Z)/18:4(6Z,9Z,12Z,15Z)); TG(20:3n6/20:4(5Z,8Z,11Z,14Z)/20:4(8Z,11Z,14Z,17Z)); TG(20:3n6/20:4(5Z,8Z,11Z,14Z)/20:5(5Z,8Z,11Z,14Z,17Z)); TG(20:3n6/20:4(5Z,8Z,11Z,14Z)/22:5(7Z,10Z,13Z,16Z,19Z)); TG(20:3n6/20:4(5Z,8Z,11Z,14Z)/22:6(4Z,7Z,10Z,13Z,16Z,19Z)); TG(20:3n6/20:4(5Z,8Z,11Z,14Z)/O-18:0); TG(20:3n6/22:2(13Z,16Z)/20:3n6); TG(20:3n6/22:2(13Z,16Z)/20:4(5Z,8Z,11Z,14Z)); TG(20:3n6/22:2(13Z,16Z)/22:2(13Z,16Z)); TG(20:3n6/22:2(13Z,16Z)/22:4(7Z,10Z,13Z,16Z)); TG(20:3n6/22:2(13Z,16Z)/22:5(4Z,7Z,10Z,13Z,16Z)); TG(20:3n6/22:2(13Z,16Z)/18:3(9Z,12Z,15Z)); TG(20:3n6/22:2(13Z,16Z)/18:4(6Z,9Z,12Z,15Z)); TG(20:3n6/22:2(13Z,16Z)/20:4(8Z,11Z,14Z,17Z)); TG(20:3n6/22:2(13Z,16Z)/20:5(5Z,8Z,11Z,14Z,17Z)); TG(20:3n6/22:2(13Z,16Z)/22:5(7Z,10Z,13Z,16Z,19Z)); TG(20:3n6/22:2(13Z,16Z)/22:6(4Z,7Z,10Z,13Z,16Z,19Z)); TG(20:3n6/22:2(13Z,16Z)/O-18:0); TG(20:3n6/22:4(7Z,10Z,13Z,16Z)/20:3n6); TG(20:3n6/22:4(7Z,10Z,13Z,16Z)/20:4(5Z,8Z,11Z,14Z)); TG(20:3n6/22:4(7Z,10Z,13Z,16Z)/22:2(13Z,16Z)); TG(20:3n6/22:4(7Z,10Z,13Z,16Z)/22:4(7Z,10Z,13Z,16Z)); TG(20:3n6/22:4(7Z,10Z,13Z,16Z)/22:5(4Z,7Z,10Z,13Z,16Z)); TG(20:3n6/22:4(7Z,10Z,13Z,16Z)/18:3(9Z,12Z,15Z)); TG(20:3n6/22:4(7Z,10Z,13Z,16Z)/18:4(6Z,9Z,12Z,15Z)); TG(20:3n6/22:4(7Z,10Z,13Z,16Z)/20:4(8Z,11Z,14Z,17Z)); TG(20:3n6/22:4(7Z,10Z,13Z,16Z)/20:5(5Z,8Z,11Z,14Z,17Z)); TG(20:3n6/22:4(7Z,10Z,13Z,16Z)/22:5(7Z,10Z,13Z,16Z,19Z)); TG(20:3n6/22:4(7Z,10Z,13Z,16Z)/22:6(4Z,7Z,10Z,13Z,16Z,19Z)); TG(20:3n6/22:4(7Z,10Z,13Z,16Z)/O-18:0); TG(20:3n6/22:5(4Z,7Z,10Z,13Z,16Z)/20:3n6); TG(20:3n6/22:5(4Z,7Z,10Z,13Z,16Z)/20:4(5Z,8Z,11Z,14Z)); TG(20:3n6/22:5(4Z,7Z,10Z,13Z,16Z)/22:2(13Z,16Z)); TG(20:3n6/22:5(4Z,7Z,10Z,13Z,16Z)/22:4(7Z,10Z,13Z,16Z)); TG(20:3n6/22:5(4Z,7Z,10Z,13Z,16Z)/22:5(4Z,7Z,10Z,13Z,16Z)); TG(20:3n6/22:5(4Z,7Z,10Z,13Z,16Z)/18:3(9Z,12Z,15Z)); TG(20:3n6/22:5(4Z,7Z,10Z,13Z,16Z)/18:4(6Z,9Z,12Z,15Z)); TG(20:3n6/22:5(4Z,7Z,10Z,13Z,16Z)/20:4(8Z,11Z,14Z,17Z)); TG(20:3n6/22:5(4Z,7Z,10Z,13Z,16Z)/20:5(5Z,8Z,11Z,14Z,17Z)); TG(20:3n6/22:5(4Z,7Z,10Z,13Z,16Z)/22:5(7Z,10Z,13Z,16Z,19Z)); TG(20:3n6/22:5(4Z,7Z,10Z,13Z,16Z)/22:6(4Z,7Z,10Z,13Z,16Z,19Z)); TG(20:3n6/22:5(4Z,7Z,10Z,13Z,16Z)/O-18:0); TG(20:3n6/18:3(9Z,12Z,15Z)/20:3n6); TG(20:3n6/18:3(9Z,12Z,15Z)/20:4(5Z,8Z,11Z,14Z)); TG(20:3n6/18:3(9Z,12Z,15Z)/22:2(13Z,16Z)); TG(20:3n6/18:3(9Z,12Z,15Z)/22:4(7Z,10Z,13Z,16Z)); TG(20:3n6/18:3(9Z,12Z,15Z)/22:5(4Z,7Z,10Z,13Z,16Z)); TG(20:3n6/18:3(9Z,12Z,15Z)/18:3(9Z,12Z,15Z)); TG(20:3n6/18:3(9Z,12Z,15Z)/18:4(6Z,9Z,12Z,15Z)); TG(20:3n6/18:3(9Z,12Z,15Z)/20:4(8Z,11Z,14Z,17Z)); TG(20:3n6/18:3(9Z,12Z,15Z)/20:5(5Z,8Z,11Z,14Z,17Z)); TG(20:3n6/18:3(9Z,12Z,15Z)/22:5(7Z,10Z,13Z,16Z,19Z)); TG(20:3n6/18:3(9Z,12Z,15Z)/22:6(4Z,7Z,10Z,13Z,16Z,19Z)); TG(20:3n6/18:3(9Z,12Z,15Z)/O-18:0); TG(20:3n6/18:4(6Z,9Z,12Z,15Z)/20:3n6); TG(20:3n6/18:4(6Z,9Z,12Z,15Z)/20:4(5Z,8Z,11Z,14Z)); TG(20:3n6/18:4(6Z,9Z,12Z,15Z)/22:2(13Z,16Z)); TG(20:3n6/18:4(6Z,9Z,12Z,15Z)/22:4(7Z,10Z,13Z,16Z)); TG(20:3n6/18:4(6Z,9Z,12Z,15Z)/22:5(4Z,7Z,10Z,13Z,16Z)); TG(20:3n6/18:4(6Z,9Z,12Z,15Z)/18:3(9Z,12Z,15Z)); TG(20:3n6/18:4(6Z,9Z,12Z,15Z)/18:4(6Z,9Z,12Z,15Z)); TG(20:3n6/18:4(6Z,9Z,12Z,15Z)/20:4(8Z,11Z,14Z,17Z)); TG(20:3n6/18:4(6Z,9Z,12Z,15Z)/20:5(5Z,8Z,11Z,14Z,17Z)); TG(20:3n6/18:4(6Z,9Z,12Z,15Z)/22:5(7Z,10Z,13Z,16Z,19Z)); TG(20:3n6/18:4(6Z,9Z,12Z,15Z)/22:6(4Z,7Z,10Z,13Z,16Z,19Z)); TG(20:3n6/18:4(6Z,9Z,12Z,15Z)/O-18:0); TG(20:3n6/20:4(8Z,11Z,14Z,17Z)/20:3n6); TG(20:3n6/20:4(8Z,11Z,14Z,17Z)/20:4(5Z,8Z,11Z,14Z)); TG(20:3n6/20:4(8Z,11Z,14Z,17Z)/22:2(13Z,16Z)); TG(20:3n6/20:4(8Z,11Z,14Z,17Z)/22:4(7Z,10Z,13Z,16Z)); TG(20:3n6/20:4(8Z,11Z,14Z,17Z)/22:5(4Z,7Z,10Z,13Z,16Z)); TG(20:3n6/20:4(8Z,11Z,14Z,17Z)/18:3(9Z,12Z,15Z)); TG(20:3n6/20:4(8Z,11Z,14Z,17Z)/18:4(6Z,9Z,12Z,15Z)); TG(20:3n6/20:4(8Z,11Z,14Z,17Z)/20:4(8Z,11Z,14Z,17Z)); TG(20:3n6/20:4(8Z,11Z,14Z,17Z)/20:5(5Z,8Z,11Z,14Z,17Z)); TG(20:3n6/20:4(8Z,11Z,14Z,17Z)/22:5(7Z,10Z,13Z,16Z,19Z)); TG(20:3n6/20:4(8Z,11Z,14Z,17Z)/22:6(4Z,7Z,10Z,13Z,16Z,19Z)); TG(20:3n6/20:4(8Z,11Z,14Z,17Z)/O-18:0); TG(20:3n6/20:5(5Z,8Z,11Z,14Z,17Z)/20:3n6); TG(20:3n6/20:5(5Z,8Z,11Z,14Z,17Z)/20:4(5Z,8Z,11Z,14Z)); TG(20:3n6/20:5(5Z,8Z,11Z,14Z,17Z)/22:2(13Z,16Z)); TG(20:3n6/20:5(5Z,8Z,11Z,14Z,17Z)/22:4(7Z,10Z,13Z,16Z)); TG(20:3n6/20:5(5Z,8Z,11Z,14Z,17Z)/22:5(4Z,7Z,10Z,13Z,16Z)); TG(20:3n6/20:5(5Z,8Z,11Z,14Z,17Z)/18:3(9Z,12Z,15Z)); TG(20:3n6/20:5(5Z,8Z,11Z,14Z,17Z)/18:4(6Z,9Z,12Z,15Z)); TG(20:3n6/20:5(5Z,8Z,11Z,14Z,17Z)/20:4(8Z,11Z,14Z,17Z)); TG(20:3n6/20:5(5Z,8Z,11Z,14Z,17Z)/20:5(5Z,8Z,11Z,14Z,17Z)); TG(20:3n6/20:5(5Z,8Z,11Z,14Z,17Z)/22:5(7Z,10Z,13Z,16Z,19Z)); TG(20:3n6/20:5(5Z,8Z,11Z,14Z,17Z)/22:6(4Z,7Z,10Z,13Z,16Z,19Z)); TG(20:3n6/20:5(5Z,8Z,11Z,14Z,17Z)/O-18:0); TG(20:3n6/22:5(7Z,10Z,13Z,16Z,19Z)/20:3n6); TG(20:3n6/22:5(7Z,10Z,13Z,16Z,19Z)/20:4(5Z,8Z,11Z,14Z)); TG(20:3n6/22:5(7Z,10Z,13Z,16Z,19Z)/22:2(13Z,16Z)); TG(20:3n6/22:5(7Z,10Z,13Z,16Z,19Z)/22:4(7Z,10Z,13Z,16Z)); TG(20:3n6/22:5(7Z,10Z,13Z,16Z,19Z)/22:5(4Z,7Z,10Z,13Z,16Z)); TG(20:3n6/22:5(7Z,10Z,13Z,16Z,19Z)/18:3(9Z,12Z,15Z)); TG(20:3n6/22:5(7Z,10Z,13Z,16Z,19Z)/18:4(6Z,9Z,12Z,15Z)); TG(20:3n6/22:5(7Z,10Z,13Z,16Z,19Z)/20:4(8Z,11Z,14Z,17Z)); TG(20:3n6/22:5(7Z,10Z,13Z,16Z,19Z)/20:5(5Z,8Z,11Z,14Z,17Z)); TG(20:3n6/22:5(7Z,10Z,13Z,16Z,19Z)/22:5(7Z,10Z,13Z,16Z,19Z)); TG(20:3n6/22:5(7Z,10Z,13Z,16Z,19Z)/22:6(4Z,7Z,10Z,13Z,16Z,19Z)); TG(20:3n6/22:5(7Z,10Z,13Z,16Z,19Z)/O-18:0); TG(20:3n6/22:6(4Z,7Z,10Z,13Z,16Z,19Z)/20:3n6); TG(20:3n6/22:6(4Z,7Z,10Z,13Z,16Z,19Z)/20:4(5Z,8Z,11Z,14Z)); TG(20:3n6/22:6(4Z,7Z,10Z,13Z,16Z,19Z)/22:2(13Z,16Z)); TG(20:3n6/22:6(4Z,7Z,10Z,13Z,16Z,19Z)/22:4(7Z,10Z,13Z,16Z)); TG(20:3n6/22:6(4Z,7Z,10Z,13Z,16Z,19Z)/22:5(4Z,7Z,10Z,13Z,16Z)); TG(20:3n6/22:6(4Z,7Z,10Z,13Z,16Z,19Z)/18:3(9Z,12Z,15Z)); TG(20:3n6/22:6(4Z,7Z,10Z,13Z,16Z,19Z)/18:4(6Z,9Z,12Z,15Z)); TG(20:3n6/22:6(4Z,7Z,10Z,13Z,16Z,19Z)/20:4(8Z,11Z,14Z,17Z)); TG(20:3n6/22:6(4Z,7Z,10Z,13Z,16Z,19Z)/20:5(5Z,8Z,11Z,14Z,17Z)); TG(20:3n6/22:6(4Z,7Z,10Z,13Z,16Z,19Z)/22:5(7Z,10Z,13Z,16Z,19Z)); TG(20:3n6/22:6(4Z,7Z,10Z,13Z,16Z,19Z)/22:6(4Z,7Z,10Z,13Z,16Z,19Z)); TG(20:3n6/22:6(4Z,7Z,10Z,13Z,16Z,19Z)/O-18:0); TG(20:3n6/O-18:0/20:3n6); TG(20:3n6/O-18:0/20:4(5Z,8Z,11Z,14Z)); TG(20:3n6/O-18:0/22:2(13Z,16Z)); TG(20:3n6/O-18:0/22:4(7Z,10Z,13Z,16Z)); TG(20:3n6/O-18:0/22:5(4Z,7Z,10Z,13Z,16Z)); TG(20:3n6/O-18:0/18:3(9Z,12Z,15Z)); TG(20:3n6/O-18:0/18:4(6Z,9Z,12Z,15Z)); TG(20:3n6/O-18:0/20:4(8Z,11Z,14Z,17Z)); TG(20:3n6/O-18:0/20:5(5Z,8Z,11Z,14Z,17Z)); TG(20:3n6/O-18:0/22:5(7Z,10Z,13Z,16Z,19Z)); TG(20:3n6/O-18:0/22:6(4Z,7Z,10Z,13Z,16Z,19Z)); TG(20:4(5Z,8Z,11Z,14Z)/14:0/22:2(13Z,16Z)); TG(20:4(5Z,8Z,11Z,14Z)/14:0/22:4(7Z,10Z,13Z,16Z)); TG(20:4(5Z,8Z,11Z,14Z)/14:0/22:5(4Z,7Z,10Z,13Z,16Z)); TG(20:4(5Z,8Z,11Z,14Z)/14:0/18:4(6Z,9Z,12Z,15Z)); TG(20:4(5Z,8Z,11Z,14Z)/14:0/20:4(8Z,11Z,14Z,17Z)); TG(20:4(5Z,8Z,11Z,14Z)/14:0/20:5(5Z,8Z,11Z,14Z,17Z)); TG(20:4(5Z,8Z,11Z,14Z)/14:0/22:5(7Z,10Z,13Z,16Z,19Z)); TG(20:4(5Z,8Z,11Z,14Z)/14:0/22:6(4Z,7Z,10Z,13Z,16Z,19Z)); TG(20:4(5Z,8Z,11Z,14Z)/14:0/O-18:0); TG(20:4(5Z,8Z,11Z,14Z)/15:0/20:4(5Z,8Z,11Z,14Z)); TG(20:4(5Z,8Z,11Z,14Z)/15:0/22:2(13Z,16Z)); TG(20:4(5Z,8Z,11Z,14Z)/15:0/22:4(7Z,10Z,13Z,16Z)); TG(20:4(5Z,8Z,11Z,14Z)/15:0/22:5(4Z,7Z,10Z,13Z,16Z)); TG(20:4(5Z,8Z,11Z,14Z)/15:0/18:3(9Z,12Z,15Z)); TG(20:4(5Z,8Z,11Z,14Z)/15:0/18:4(6Z,9Z,12Z,15Z)); TG(20:4(5Z,8Z,11Z,14Z)/15:0/20:4(8Z,11Z,14Z,17Z)); TG(20:4(5Z,8Z,11Z,14Z)/15:0/20:5(5Z,8Z,11Z,14Z,17Z)); TG(20:4(5Z,8Z,11Z,14Z)/15:0/22:5(7Z,10Z,13Z,16Z,19Z)); TG(20:4(5Z,8Z,11Z,14Z)/15:0/22:6(4Z,7Z,10Z,13Z,16Z,19Z)); TG(20:4(5Z,8Z,11Z,14Z)/15:0/O-18:0); TG(20:4(5Z,8Z,11Z,14Z)/16:0/20:4(5Z,8Z,11Z,14Z)); TG(20:4(5Z,8Z,11Z,14Z)/16:0/22:2(13Z,16Z)); TG(20:4(5Z,8Z,11Z,14Z)/16:0/22:4(7Z,10Z,13Z,16Z)); TG(20:4(5Z,8Z,11Z,14Z)/16:0/22:5(4Z,7Z,10Z,13Z,16Z)); TG(20:4(5Z,8Z,11Z,14Z)/16:0/18:4(6Z,9Z,12Z,15Z)); TG(20:4(5Z,8Z,11Z,14Z)/16:0/20:4(8Z,11Z,14Z,17Z)); TG(20:4(5Z,8Z,11Z,14Z)/16:0/20:5(5Z,8Z,11Z,14Z,17Z)); TG(20:4(5Z,8Z,11Z,14Z)/16:0/22:5(7Z,10Z,13Z,16Z,19Z)); TG(20:4(5Z,8Z,11Z,14Z)/16:0/O-18:0); TG(20:4(5Z,8Z,11Z,14Z)/18:0/20:4(5Z,8Z,11Z,14Z)); TG(20:4(5Z,8Z,11Z,14Z)/18:0/22:2(13Z,16Z)); TG(20:4(5Z,8Z,11Z,14Z)/18:0/22:4(7Z,10Z,13Z,16Z)); TG(20:4(5Z,8Z,11Z,14Z)/18:0/22:5(4Z,7Z,10Z,13Z,16Z)); TG(20:4(5Z,8Z,11Z,14Z)/18:0/18:4(6Z,9Z,12Z,15Z)); TG(20:4(5Z,8Z,11Z,14Z)/18:0/20:4(8Z,11Z,14Z,17Z)); TG(20:4(5Z,8Z,11Z,14Z)/18:0/20:5(5Z,8Z,11Z,14Z,17Z)); TG(20:4(5Z,8Z,11Z,14Z)/18:0/22:5(7Z,10Z,13Z,16Z,19Z)); TG(20:4(5Z,8Z,11Z,14Z)/18:0/22:6(4Z,7Z,10Z,13Z,16Z,19Z)); TG(20:4(5Z,8Z,11Z,14Z)/18:0/O-18:0); TG(20:4(5Z,8Z,11Z,14Z)/20:0/20:4(5Z,8Z,11Z,14Z)); TG(20:4(5Z,8Z,11Z,14Z)/20:0/22:2(13Z,16Z)); TG(20:4(5Z,8Z,11Z,14Z)/20:0/22:4(7Z,10Z,13Z,16Z))

Protein: Protein disulfide-isomerase (gene P4HB, UniProt P07237, HMDBP02802, locus 17q25); also called Cellular thyroid hormone-binding protein, PDI, Prolyl 4-hydroxylase subunit beta, p55 (part 22 of 27)